Valine, leucine and isoleucine degradation in an organism or community that the file does not name
Subsystem of MAG001 (azddzasw/eletromics_project_data), a genome-scale metabolic model of an organism or community that the file does not name. It holds 8 reactions and 7 genes.
The model file names no subsystems; reactions are grouped by the subsystem or pathway that their identifiers have in BiGG, VMH, KEGG or MetaCyc, so a group may be only a fragment of its pathway.

reaction | equation | compartment | EC | gene rule | PMID
Propanoyl-CoA:carbon-dioxide ligase (ADP-forming) | ATP + Propionyl-CoA + H2CO3 → ADP + Phosphate + H+ + D-methylmalonyl-CoA | cytosol | 6.4.1.3 | MAG001_1_673 | -
Methylmalonyl-CoA epimerase | L-methylmalonyl-CoA ⇌ D-methylmalonyl-CoA | cytosol | 5.1.99.1 | MAG001_1_674 | -
(2S,3S)-3-hydroxy-2-methylbutanoyl-CoA:NAD+ oxidoreductase | NAD + 2-methyl-3-hydroxy-butyryl-CoA ⇌ NADH + H+ + 2-Methylacetoacetyl-CoA | cytosol | 1.1.1.178, 1.1.1.35 | MAG001_13_78 | -
acetyl-CoA:propanoyl-CoA 2-C-acetyltransferase | Acetyl-CoA + Propionyl-CoA ⇌ CoA + 2-Methylacetoacetyl-CoA | cytosol | 2.3.1.16, 2.3.1.9 | MAG001_13_73 | -
L-Isoleucine:2-oxoglutarate aminotransferase | 2-Oxoglutarate + L-Isoleucine ⇌ L-Glutamate + 3MOP | cytosol | 2.6.1.42 | MAG001_13_50 | -
L-Valine:2-oxoglutarate aminotransferase | 2-Oxoglutarate + L-Valine ⇌ L-Glutamate + 3-Methyl-2-oxobutanoate | cytosol | 2.6.1.42, 2.6.1.6 | MAG001_13_50 | -
L-Leucine:2-oxoglutarate aminotransferase | 2-Oxoglutarate + L-Leucine ⇌ L-Glutamate + 4MOP | cytosol | 2.6.1.42, 2.6.1.6, 2.6.1.67 | MAG001_13_50 | -
(R)-Methylmalonyl-CoA CoA-carbonylmutase | L-methylmalonyl-CoA ⇌ Succinyl-CoA | cytosol | 5.4.99.2 | MAG001_1_677 or MAG001_2_99 | -